One subsystem of Acidovorax_sp__Leaf84_SEED_model (roschlec/phdproject), a genome-scale metabolic model of Acidovorax sp. Leaf84: 5 reactions and 5 genes.
The model file names no subsystems; reactions are grouped by the subsystem or pathway that their identifiers have in BiGG, VMH, KEGG or MetaCyc, so a group may be only a fragment of its pathway.

1. Geranylgeranyl diphosphate geranylgeranyl diphosphate geranylgeranyltransferase, EC 2.5.1.32, 2.5.1.99
   2 Geranylgeranyl diphosphate => PPi + H+ + Prephytoene diphosphate  (cytosol_0)
   Genes: fig|1736240.5.peg.3621 or fig|1736240.5.peg.3627

2. prephytoene diphosphate geranylgeranyl diphosphate geranylgeranyltransferase, EC 2.5.1.32
   Prephytoene diphosphate => PPi + H+ + 15-cis-Phytoene  (cytosol_0)
   Genes: fig|1736240.5.peg.3621 or fig|1736240.5.peg.3627

3. prephytoene diphosphate geranylgeranyl diphosphate geranylgeranyltransferase, EC 2.5.1.32
   Prephytoene diphosphate => PPi + H+ + Phytoene  (cytosol_0)
   Genes: fig|1736240.5.peg.3627 or fig|1736240.5.peg.3621

4. violaxanthin-neoxanthin isomerase (epoxide-opening), EC 5.3.99.9
   Violaxanthin <=> Neoxanthin  (cytosol_0)
   Genes: fig|1736240.5.peg.2344 or fig|1736240.5.peg.1217 or fig|1736240.5.peg.3311

5. violaxanthin neoxanthin isomerase epoxide opening, EC 5.3.99.9
   9'-cis-Neoxanthin <=> 9-cis-Violaxanthin  (cytosol_0)
   Genes: fig|1736240.5.peg.3311 or fig|1736240.5.peg.2344 or fig|1736240.5.peg.1217

Subsystem: Carotenoid biosynthesis